KBase model GCF_000328725.1: Riboflavin metabolism
Organism: Mycoplasmopsis cynos C142
9 reactions.
The model file names no subsystems; reactions are grouped by the subsystem or pathway that their identifiers have in BiGG, VMH, KEGG or MetaCyc, so a group may be only a fragment of its pathway.

1. GTP 7,8-8,9-dihydrolase (diphosphate-forming) (rxn00300_c0), EC 3.5.4.25
   3 H2O + GTP => PPi + Formate + 3 H+ + 2,5-Diamino-6-(5'-phosphoribosylamino)-4-pyrimidineone  (cytosol)

2. 2,5-Diamino-6-hydroxy-4-(5-phosphoribosylamino)-pyrimidine 2-aminohydrolase (rxn02475_c0), EC 3.5.4.26
   H2O + H+ + 2,5-Diamino-6-(5'-phosphoribosylamino)-4-pyrimidineone => NH3 + 5-Amino-6--5-phosphoribosylaminouracil  (cytosol)

3. 5-amino-6-(5-phosphoribitylamino)uracil:NADP+ 1'-oxidoreductase (rxn02474_c0), EC 1.1.1.193
   NADPH + H+ + 5-Amino-6--5-phosphoribosylaminouracil => NADP + 5-Amino-6--5-phosphoribitylaminouracil  (cytosol)

4. pyrimidine phosphatase (rxn05039_c0), EC 3.1.3.-, 3.1.3.104
   H2O + 5-Amino-6--5-phosphoribitylaminouracil => Phosphate + 4--1-D-Ribitylamino-5-aminouracil  (cytosol)

5. 5-amino-6-(D-ribitylamino)uracil butanedionetransferase (rxn03080_c0), EC 2.5.1.78
   4--1-D-Ribitylamino-5-aminouracil + 3-4-dihydroxy-2-butanone4-phosphate => 2 H2O + Phosphate + H+ + 6-7-Dimethyl-8--1-D-ribityllumazine  (cytosol)

6. 6,7-Dimethyl-8-(1-D-ribityl)lumazine:6,7-dimethyl-8-(1-D-ribityl)lumazine 2,3-butanediyltransferase (rxn00048_c0), EC 2.5.1.9
   H+ + 2 6-7-Dimethyl-8--1-D-ribityllumazine => Riboflavin + 4--1-D-Ribitylamino-5-aminouracil  (cytosol)

7. Riboflavin-5-phosphate phosphohydrolase (acid optimum) (rxn00391_c0), EC 3.1.3.-, 3.1.3.102, 3.1.3.2
   Phosphate + Riboflavin => H2O + FMN  (cytosol)

8. FAD nucleotidohydrolase (rxn00121_c0), EC 3.6.1.18, 3.6.1.9
   AMP + FMN + 2 H+ => H2O + FAD  (cytosol)

9. D-ribulose 5-phosphate formate-lyase (L-3,4-dihydroxybutan-2-one 4-phosphate-forming) (rxn05040_c0), EC 4.1.99.12
   D-Ribulose5-phosphate => Formate + H+ + 3-4-dihydroxy-2-butanone4-phosphate  (cytosol)